One subsystem of Linum_usitatissimum_SEED_model (dengxiao01/model_contorl), a genome-scale metabolic model of Linum usitatissimum: 17 reactions and 41 genes.
The model file names no subsystems; reactions are grouped by the subsystem or pathway that their identifiers have in BiGG, VMH, KEGG or MetaCyc, so a group may be only a fragment of its pathway.

1. ATP D ribose 5 phosphate diphosphotransferase, EC 2.7.6.1
   ATP + ribose-5-phosphate -> AMP + H+ + PRPP  (cytosol_0)
   Genes: Lus10030948 or Lus10010935 or Lus10007345 or Lus10006202 or Lus10040098 or Lus10031395 or Lus10036849 or Lus10020768

2. D ribose 5 phosphate aldose ketose isomerase, EC 5.3.1.6
   ribose-5-phosphate <-> D-Ribulose5-phosphate  (cytosol_0)
   Genes: Lus10015919 or Lus10009180 or Lus10036094 or Lus10032450 or Lus10042951 or Lus10026777

3. D ribose 5 phosphate aldose ketose isomerase n0, EC 5.3.1.6
   ribose-5-phosphate <-> D-Ribulose5-phosphate  (nucleus_0)
   Genes: Lus10015919 or Lus10009180 or Lus10036094 or Lus10032450 or Lus10042951 or Lus10026777

4. 6-Phospho-D-gluconate:NADP+ 2-oxidoreductase (decarboxylating), EC 1.1.1.351, 1.1.1.44
   NADP + 6-Phospho-D-gluconate -> NADPH + CO2 + D-Ribulose5-phosphate  (mitochondria_0)
   Genes: Lus10032341 or Lus10034102 or Lus10003043 or Lus10024725

5. Sedoheptulose 7 phosphate D glyceraldehyde 3 phosphate glycolaldehyde transferase d0, EC 2.2.1.1
   Glyceraldehyde3-phosphate + Sedoheptulose7-phosphate <-> ribose-5-phosphate + D-Xylulose5-phosphate  (stroma_0)
   Genes: Lus10000789 or Lus10031128 or Lus10030283 or Lus10004750 or Lus10031708

6. ATP D ribose 5 phosphate diphosphotransferase d0, EC 2.7.6.1
   ATP + ribose-5-phosphate -> AMP + H+ + PRPP  (stroma_0)
   Genes: Lus10030948 or Lus10010935 or Lus10007345 or Lus10006202 or Lus10040098 or Lus10031395 or Lus10036849 or Lus10020768

7. D ribose 5 phosphate aldose ketose isomerase d0, EC 5.3.1.6
   ribose-5-phosphate <-> D-Ribulose5-phosphate  (stroma_0)
   Genes: Lus10015919 or Lus10009180 or Lus10036094 or Lus10032450 or Lus10042951 or Lus10026777

8. D-Ribulose-5-phosphate 3-epimerase, EC 5.1.3.1
   D-Ribulose5-phosphate <-> D-Xylulose5-phosphate  (stroma_0)
   Genes: Lus10032052 or Lus10015715 or Lus10035219 or Lus10021627 or Lus10001653

9. beta D Fructose 6 phosphate D glyceraldehyde 3 phosphate glycolaldehyde transferase d0, EC 2.2.1.1
   Glyceraldehyde3-phosphate + 6-O-phosphonato-beta-D-fructofuranose <-> D-Xylulose5-phosphate + D-Erythrose4-phosphate  (stroma_0)
   Genes: Lus10000789 or Lus10031128 or Lus10030283 or Lus10004750 or Lus10031708

10. TRANSALDOL-RXN, EC 2.2.1.2
   Glyceraldehyde3-phosphate + Sedoheptulose7-phosphate <-> D-Erythrose4-phosphate + 6-O-phosphonato-beta-D-fructofuranose  (stroma_0)
   Genes: Lus10032613 or Lus10032243 or Lus10024606 or Lus10043136

11. ATP:D-Gluconate 6-phosphotransferase, EC 2.7.1.12
   ATP + GLCN -> ADP + H+ + 6-Phospho-D-gluconate  (cytosol_0)
   Genes: unknown gene

12. 6-Phospho-D-gluconate:NADP+ 2-oxidoreductase (decarboxylating), EC 1.1.1.351, 1.1.1.44
   NADP + 6-Phospho-D-gluconate -> NADPH + CO2 + D-Ribulose5-phosphate  (cytosol_0)
   Genes: Lus10032341 or Lus10034102 or Lus10003043 or Lus10024725

13. 6-Phospho-D-glucono-1,5-lactone lactonohydrolase, EC 3.1.1.31
   H2O + 6-phospho-D-glucono-1-5-lactone <-> H+ + 6-Phospho-D-gluconate  (cytosol_0)
   Genes: Lus10037065 or Lus10036919

14. beta-D-Glucose-6-phosphate:NADP+ 1-oxoreductase, EC 1.1.1.49
   NADP + beta-D-Glucose 6-phosphate <-> NADPH + H+ + 6-phospho-D-glucono-1-5-lactone  (cytosol_0)
   Genes: Lus10014615 or Lus10006386 or Lus10003134 or Lus10032079 or Lus10011340 or Lus10014614 or Lus10012340

15. beta-D-Glucose-6-phosphate:NADP+ 1-oxoreductase, EC 1.1.1.49
   NADP + beta-D-Glucose 6-phosphate <-> NADPH + H+ + 6-phospho-D-glucono-1-5-lactone  (stroma_0)
   Genes: Lus10014615 or Lus10006386 or Lus10003134 or Lus10032079 or Lus10011340 or Lus10014614 or Lus10012340

16. 6-Phospho-D-glucono-1,5-lactone lactonohydrolase, EC 3.1.1.31
   H2O + 6-phospho-D-glucono-1-5-lactone <-> H+ + 6-Phospho-D-gluconate  (stroma_0)
   Genes: Lus10037065 or Lus10036919

17. 6-Phospho-D-gluconate:NADP+ 2-oxidoreductase (decarboxylating), EC 1.1.1.351, 1.1.1.44
   NADP + 6-Phospho-D-gluconate -> NADPH + CO2 + D-Ribulose5-phosphate  (stroma_0)
   Genes: Lus10032341 or Lus10034102 or Lus10003043 or Lus10024725

Subsystem: Pentose phosphate pathway